Organism: Homo sapiens
Category: Metabolic

Summary
A triglyceride (TG, triacylglycerol, TAG, or triacylglyceride) is an ester derived from glycerol and three fatty acids. Triglycerides are the main constituents of body fat in humans and other animals, as well as vegetable fat. They are also present in the blood to enable the bidirectional transference of adipose fat and blood glucose from the liver, and are a major component of human skin oils. (Wikipedia) De novo biosynthesis of triglycerides is also known as the phosphatidic acid pathway, and it is mainly associated with the liver and adipose tissue. All membrane-localized enzymes are coloured dark green in the image. First, dihydroxyacetone phosphate (or glycerone phosphate) from glycolysis is used by the cytosolic enzyme glycerol-3-phosphate dehydrogenase [NAD(+)] to synthesize sn-glycerol 3-phosphate. Second, the mitochondrial outer membrane enzyme glycerol-3-phosphate acyltransferase esterifies an acyl-group to the sn-1 position of sn-glycerol 3-phosphate to form 1-acyl-sn-glycerol 3-phosphate (lysophosphatidic acid or LPA). The next three steps are localized to the endoplasmic reticulum membrane. The enzyme 1-acyl-sn-glycerol-3-phosphate acyltransferase converts LPA into phosphatidic acid (1,2-diacyl-sn-glycerol 3-phosphate) by esterifying an acyl-group to the sn-2 position of the glycerol backbone. Next, magnesium-dependent phosphatidate phosphatase catalyzes the conversion of phosphatidic acid into diacylglycerol. Last, the enzyme diacylglycerol O-acyltransferase synthesizes triacylglycerol from diacylglycerol and a fatty acyl-CoA.

Reactions
1. NADH + Dihydroxyacetone phosphate + Hydrogen Ion => NAD + Glycerol 3-phosphate; catalysed by Glycerol-3-phosphate dehydrogenase [NAD(+)], cytoplasmic (GPD1)
2. Isoheneicosanoyl-CoA + Glycerol 3-phosphate => Coenzyme A + LPA(i-21:0/0:0); catalysed by Glycerol-3-phosphate acyltransferase 1, mitochondrial (GPAM)
3. LPA(i-21:0/0:0) + Isononadecanoyl-CoA => Coenzyme A + PA(i-21:0/i-19:0); catalysed by 1-acyl-sn-glycerol-3-phosphate acyltransferase alpha (AGPAT1)
4. Water + PA(i-21:0/i-19:0) => DG(i-21:0/i-19:0/0:0) + Phosphate; catalysed by Phosphatidate phosphatase LPIN1 (LPIN1)
5. DG(i-21:0/i-19:0/0:0) + Lauroyl-CoA => Coenzyme A + TG(i-21:0/i-19:0/12:0); catalysed by Diacylglycerol O-acyltransferase 1 (DGAT1)

Linked pathways
Glycolysis via Dihydroxyacetone phosphate

Proteins
Glycerol-3-phosphate acyltransferase 1, mitochondrial (GPAM, Q9HCL2); Glycerol-3-phosphate dehydrogenase [NAD(+)], cytoplasmic (GPD1, P21695); 1-acyl-sn-glycerol-3-phosphate acyltransferase alpha (AGPAT1, Q99943); Diacylglycerol O-acyltransferase 1 (DGAT1, O75907); Phosphatidate phosphatase LPIN1 (LPIN1, Q14693)

Metabolites
Coenzyme A; DG(i-21:0/i-19:0/0:0); Dihydroxyacetone phosphate; Glycerol 3-phosphate; Hydrogen Ion; Isoheneicosanoyl-CoA; Isononadecanoyl-CoA; LPA(i-21:0/0:0); Lauroyl-CoA; NAD; NADH; PA(i-21:0/i-19:0); Phosphate; TG(i-21:0/i-19:0/12:0); Water

References
PMID 18238778, PMID 21873652, PMID 16214399, PMID 8944226, PMID 24549054, PMID 7772607, PMID 14702039, PMID 17974005

Pathway: De Novo Triacylglycerol Biosynthesis TG(i-21:0/i-19:0/12:0) (SMP0041434, PW042338)